Cardiolipin Biosynthesis CL(12:0/i-16:0/18:0/22:0) (SMP0194181)

Organism: Homo sapiens
Category: Metabolite Pathway / Metabolic

Summary:
Cardiolipin (CL) is an important component of the inner mitochondrial membrane where it constitutes about 20% of the total lipid composition. It is essential for the optimal function of numerous enzymes that are involved in mitochondrial energy metabolism (Wikipedia). Cardiolipin biosynthesis occurs mainly in the mitochondria, but there also exists an alternative synthesis route for CDP-diacylglycerol that takes place in the endoplasmic reticulum. This second route may supplement this pathway. All membrane-localized enzymes are coloured dark green in the image. First, dihydroxyacetone phosphate (or glycerone phosphate) from glycolysis is used by the cytosolic enzyme glycerol-3-phosphate dehydrogenase [NAD(+)] to synthesize sn-glycerol 3-phosphate. Second, the mitochondrial outer membrane enzyme glycerol-3-phosphate acyltransferase esterifies an acyl-group to the sn-1 position of sn-glycerol 3-phosphate to form 1-acyl-sn-glycerol 3-phosphate (lysophosphatidic acid or LPA). Third, the enzyme 1-acyl-sn-glycerol-3-phosphate acyltransferase converts LPA into phosphatidic acid (PA or 1,2-diacyl-sn-glycerol 3-phosphate) by esterifying an acyl-group to the sn-2 position of the glycerol backbone. PA is then transferred to the inner mitochondrial membrane to continue cardiolipin synthesis. Fourth, magnesium-dependent phosphatidate cytidylyltransferase catalyzes the conversion of PA into CDP-diacylglycerol. Fifth, CDP-diacylglycerol--glycerol-3-phosphate 3-phosphatidyltransferase synthesizes phosphatidylglycerophosphate (PGP). Sixth, phosphatidylglycerophosphatase and protein-tyrosine phosphatase dephosphorylates PGP to form phosphatidylglycerol (PG). Last, cardiolipin synthase catalyzes the synthesis of cardiolipin by transferring a phosphatidyl group from a second CDP-diacylglycerol to PG. It requires a divalent metal cation cofactor.

Reactions among these elements:
1. Dihydroxyacetone phosphate + NADH => Glycerol 3-phosphate + NAD; enzyme: Glycerol-3-phosphate dehydrogenase [NAD(+)], cytoplasmic (GPD1)
2. Lauroyl-CoA + Glycerol 3-phosphate => Coenzyme A + LysoPA(12:0/0:0); enzyme: Glycerol-3-phosphate acyltransferase (GPAM), glycerol-3-phosphate acyltransferase

Proteins:
Glycerol-3-phosphate dehydrogenase [NAD(+)], cytoplasmic (GPD1, P21695); 1-Acyl-sn-glycerol-3-phosphate acyltransferase epsilon (AGPAT5, Q9NUQ2); Phosphatidate cytidylyltransferase 2 (CDS2, O95674); CDP-diacylglycerol--glycerol-3-phosphate 3-phosphatidyltransferase, mitochondrial (PGS1, Q32NB8); Phosphatidylglycerophosphatase and protein-tyrosine phosphatase 1 (PTPMT1, Q8WUK0); Cardiolipin synthase (CRLS1, Q9UJA2); Glycerol-3-phosphate acyltransferase

Genes in the diagram:
GPAM

Metabolites:
CDP-DG(18:0/22:0); Coenzyme A; Cytidine monophosphate; Cytidine triphosphate; Dihydroxyacetone phosphate; Glycerol 3-phosphate; Hydrogen Ion; Isohexadecanoyl-CoA; Lauroyl-CoA; LysoPA(12:0/0:0); NAD; NADH; PG(16:0/16:0); Phosphate; Pyrophosphate; Water

References:
PMID 16678169, PMID 21173190, PMID 22409430, PMID 16460752, PMID 24549054, PMID 7772607, PMID 14702039, PMID 17974005